Path2Models BMID000000141678: Lysine degradation
Organism: Rhodopseudomonas palustris (strain DX-1)
11 reactions and 46 genes.
The model assigns no subsystems; reactions are grouped by the KEGG pathway of their KEGG reaction, so a group may be only a fragment of its pathway. Arrows are two-way because the pipeline did not curate directions.

reaction | equation | compartment | EC | gene rule | PMID
(S)-3-Hydroxybutanoyl-CoA:NAD+ oxidoreductase | H(+) + NADH(2-) + acetoacetyl-CoA(4-) <-> (S)-3-hydroxybutanoyl-CoA(4-) + NAD(+) | intracellular | 1.1.1.157, 1.1.1.211, 1.1.1.35 | Rpdx1_0979 or Rpdx1_1632 or Rpdx1_4925 | -
(S)-3-Hydroxybutanoyl-CoA hydro-lyase | H2O + crotonoyl-CoA(4-) <-> (S)-3-hydroxybutanoyl-CoA(4-) | intracellular | 4.2.1.-, 4.2.1.116, 4.2.1.17, 4.2.1.55 | Rpdx1_0220 or Rpdx1_0979 or Rpdx1_1929 or Rpdx1_3713 or Rpdx1_4136 or Rpdx1_4210 or MetaCyc_GHQR_142_MONOMER or MetaCyc_GHQR_144_MONOMER or MetaCyc_GHQR_224_MONOMER or MetaCyc_GHQR_259_MONOMER or MetaCyc_GHQR_1138_MONOMER or MetaCyc_GHQR_1563_MONOMER or MetaCyc_GHQR_1945_MONOMER or MetaCyc_GHQR_1952_MONOMER or MetaCyc_GHQR_1955_MONOMER or MetaCyc_GHQR_2161_MONOMER or MetaCyc_GHQR_2734_MONOMER or MetaCyc_GHQR_2772_MONOMER or MetaCyc_GHQR_3424_MONOMER or MetaCyc_GHQR_3758_MONOMER or MetaCyc_GHQR_3791_MONOMER or MetaCyc_GHQR_3811_MONOMER or MetaCyc_GHQR_3815_MONOMER or MetaCyc_GHQR_3818_MONOMER or MetaCyc_GHQR_3856_MONOMER or MetaCyc_GHQR_3863_MONOMER or MetaCyc_GHQR_4184_MONOMER or MetaCyc_GHQR_4259_MONOMER or MetaCyc_GHQR_4587_MONOMER or MetaCyc_GHQR_4605_MONOMER | -
L-erythro-3,5-diaminohexanoate:NAD+ oxidoreductase (deaminating) | H(+) + NADH(2-) + NH4(+) + (5S)-5-amino-3-oxohexanoic acid zwitterion <-> (3S,5S)-3,5-diammoniohexanoate + H2O + NAD(+) | intracellular | 1.4.1.11, 1.4.1.- | - | -
(3S)-3,6-Diaminohexanoate 5,6-aminomutase | (3S)-3,6-diammoniohexanoate <-> (3S,5S)-3,5-diammoniohexanoate | intracellular | 5.4.3.3 | - | -
Acetyl-CoA:acetyl-CoA C-acetyltransferase | CoA + acetoacetyl-CoA(4-) <-> 2 acetyl-CoA(4-) | intracellular | 2.3.1.16, 2.3.1.9 | Rpdx1_0561 or Rpdx1_0977 or Rpdx1_1635 or Rpdx1_1908 or Rpdx1_2237 or Rpdx1_3601 or Rpdx1_3775 or Rpdx1_3821 or Rpdx1_4564 | -
D-Lysine:2-oxocarboxylate aminotransferase | a 2-oxocarboxylate + D-lysinium(1+) <-> a D-amino acid + 6-amino-2-oxohexanoic acid zwitterion | intracellular | 2.6.1.21 | Rpdx1_2875 | -
2-Oxoadipate:lipoamde 2-oxidoreductase(decarboxylating and acceptor-succinylating) | 2 H(+) + 2-oxoadipate(2-) + Enzyme N6-(lipoyl)lysine <-> CO(2) + [Dihydrolipoyllysine-residue succinyltransferase] S-glutaryldihydrolipoyllysine | intracellular | 1.2.4.2 | Rpdx1_0449 | -
Glutaryl-CoA:dihydrolipoamide S-succinyltransferase | dihydrolipoylprotein + glutaryl-CoA(5-) <-> CoA + [Dihydrolipoyllysine-residue succinyltransferase] S-glutaryldihydrolipoyllysine | intracellular | 2.3.1.61 | Rpdx1_0450 | -
Glutaryl-CoA:(acceptor) 2,3-oxidoreductase (decarboxylating) | CO(2) + crotonoyl-CoA(4-) + a reduced electron-transfer flavoprotein <-> Electron-transferring flavoprotein + glutaryl-CoA(5-) | intracellular | 1.3.8.6, 1.3.99.7 | Rpdx1_1261 | -
L-Lysine 2,3-aminomutase | L-lysinium(1+) <-> (3S)-3,6-diammoniohexanoate | intracellular | 5.4.3.2 | MetaCyc_GHQR_3042_MONOMER | -
L-3-Aminobutyryl-CoA ammonia-lyase | NH4(+) + crotonoyl-CoA(4-) <-> L-3-aminobutanoyl-CoA(3-) | intracellular | 4.3.1.14 | - | -